Lactobacillus helveticus R0052 (Tjmoutinho/Lactobacillus): Pyruvate metabolism
Organism: Lactobacillus helveticus R0052
9 reactions and 13 genes.
The model file names no subsystems; reactions are grouped by the subsystem or pathway that their identifiers have in BiGG, VMH, KEGG or MetaCyc, so a group may be only a fragment of its pathway.

reaction | equation | compartment | EC | gene rule | PMID
rxn00146_c: (R)-Lactate:ferricytochrome-c 2-oxidoreductase | 2 Cytochrome c3+ + D-Lactate ⇌ Pyruvate + 2 H+ + 2 Cytochrome c2+ | cytosol | 1.1.2.4 | 880633_._7_._peg_._2340 | -
rxn00152_c: Pyruvate:oxygen 2-oxidoreductase (phosphorylating) | O2 + Phosphate + Pyruvate + H+ → CO2 + H2O2 + Acetylphosphate | cytosol | 1.2.3.3 | 880633_._7_._peg_._2428 | -
rxn00230_c: diphosphate:acetate phosphotransferase | PPi + Acetate ⇌ Phosphate + Acetylphosphate | cytosol | 2.7.2.12 | 880633_._7_._peg_._1406 | -
rxn00500_c: (R)-Lactate:NAD+ oxidoreductase | NAD + D-Lactate ⇌ NADH + Pyruvate + H+ | cytosol | 1.1.1.28 | 880633_._7_._peg_._2340 or 880633_._7_._peg_._2340 | -
rxn00145_c: (S)-Lactate:ferricytochrome-c 2-oxidoreductase | 2 Cytochrome c3+ + L-Lactate ⇌ Pyruvate + 2 H+ + 2 Cytochrome c2+ | cytosol | 1.1.2.3 | 880633_._7_._peg_._1695 or 880633_._7_._peg_._2113 or 880633_._7_._peg_._959 | -
rxn00251_c: phosphate:oxaloacetate carboxy-lyase (adding phosphate;phosphoenolpyruvate-forming) | Phosphate + Oxaloacetate + H+ ⇌ H2O + CO2 + Phosphoenolpyruvate | cytosol | 4.1.1.31 | 880633_._7_._peg_._1238 or 880633_._7_._peg_._1239 or 880633_._7_._peg_._1240 or 880633_._7_._peg_._1241 | -
rxn00162_c: oxaloacetate carboxy-lyase (pyruvate-forming) | Oxaloacetate + H+ → CO2 + Pyruvate | cytosol | 1.1.1.38, 1.1.1.40, 4.1.1.112 | 880633_._7_._peg_._1354 or 880633_._7_._peg_._1355 | -
rxn00542_c: (S)-lactate acetaldehyde-lyase (formate-forming) | L-Lactate ⇌ Formate + Acetaldehyde | cytosol | 4.1.2.36 | 880633_._7_._peg_._1985 | -
rxn00149_c: Pyruvaldehyde:NAD+ oxidoreductase | H2O + NAD + 2-Oxopropanal → NADH + Pyruvate + 2 H+ | cytosol | 1.2.1.22, 1.2.1.23, 1.2.1.3 | - | -

Genes: 880633_._7_._peg_._2428, 880633_._7_._peg_._2340, 880633_._7_._peg_._1238, 880633_._7_._peg_._1239, 880633_._7_._peg_._1240, 880633_._7_._peg_._1241, 880633_._7_._peg_._1354, 880633_._7_._peg_._1355, 880633_._7_._peg_._1695, 880633_._7_._peg_._2113, 880633_._7_._peg_._959, 880633_._7_._peg_._1406, 880633_._7_._peg_._1985